AGORA2 Enterococcus faecalis B1696: Tyrosine metabolism
Organism: Enterococcus faecalis B1696
5 reactions and 6 genes.

1. 3-Hydroxy-L-Tyrosine Carboxy-Lyase (3HLYTCL), EC 4.1.1.28
   L-dopa + H+ => CO2 + Dopamine  (cytosol)
   Genes: 1157349.3.603.peg

2. prephenate dehydrogenase (PPND), EC 1.3.1.12
   NAD+ + Prephenate => 3-(4-hydroxyphenyl)pyruvate + CO2 + NADH  (cytosol)
   Genes: 1157349.3.1496_15.peg

3. Tyrosine Transaminase (TYRTA), EC 2.6.1.1, 2.6.1.5, 2.6.1.57, 2.6.1.9
   2-Oxoglutarate + L-tyrosine <=> 3-(4-hydroxyphenyl)pyruvate + L-glutamate  (cytosol)
   Genes: 1157349.3.158_21.peg or 1157349.3.2144_21.peg or 1157349.3.849_21.peg

4. PrephenateNADP+ oxidoreductase(decarboxylating) (PPND2), EC 1.3.1.13
   NADP+ + Prephenate => 3-(4-hydroxyphenyl)pyruvate + CO2 + NADPH  (cytosol)
   Genes: S9G_RS11765

5. L-Tyrosine Carboxy-Lyase (TYRCBOX), EC 4.1.1.25, 4.1.1.28
   H+ + L-tyrosine => CO2 + Tyramine  (cytosol)
   Genes: 1157349.3.603.peg